tRNA-uridine 2-thiolation (bacteria) in Eubacterium limosum
Subsystem of Generated by homology with MetaCyc database (JunGeng/Microbiota-D3), a genome-scale metabolic model of Eubacterium limosum. It holds 3 reactions and 4 genes.

1. cysteine desulfurase;L-cysteine:[protein cysteine] sulfurtransferase
   L-cysteine + -Cys- => L-alanine + C15812  (system)
   Genes: B2M23_RS19735 or nifS
   Rhea 17458; KEGG R07460

2. tRNA-specific 2-thiouridylase, EC 2.8.1.13
   ATP + A(H2) + TusE-S-sulfanylcysteine + a tRNA uridine34 => AMP + an oxidized electron carrier + diphosphate + H+ + TusE-L-cysteine + a 2-thiouridine in tRNA  (system)
   Genes: mnmA or mnmA

3. 5-carboxymethylaminomethyluridine-tRNA synthase
   an oxidized electron carrier + glycine + GTP + (-)CH2H4folate + H2O + a 2-thiouridine in tRNA => DIHYDROFOLATE-GLU-N + A(H2) + GDP + 2 H+ + phosphate + a 5-carboxymethylaminomethyl-2-thiouridine34 in tRNA  (system)
   Genes: mnmG

Genes: B2M23_RS19735, nifS, mnmA, mnmG